Diacylglycerol O-acyltransferase 1 (gene DGAT1, UniProt O75907, HMDBP00243, locus 8q24.3); also called ACAT-related gene product 1, Diglyceride acyltransferase, Acyl-CoA retinol O-fatty-acyltransferase, ARAT, Retinol O-fatty-acyltransferase (part 112 of 114)

Organism: Homo sapiens

Associated metabolites
TG(22:5(4Z,7Z,10Z,13Z,16Z)/18:2(9Z,12Z)/O-18:0); TG(22:5(4Z,7Z,10Z,13Z,16Z)/18:3(6Z,9Z,12Z)/22:5(4Z,7Z,10Z,13Z,16Z)); TG(22:5(4Z,7Z,10Z,13Z,16Z)/18:3(6Z,9Z,12Z)/18:3(9Z,12Z,15Z)); TG(22:5(4Z,7Z,10Z,13Z,16Z)/18:3(6Z,9Z,12Z)/18:4(6Z,9Z,12Z,15Z)); TG(22:5(4Z,7Z,10Z,13Z,16Z)/18:3(6Z,9Z,12Z)/20:4(8Z,11Z,14Z,17Z)); TG(22:5(4Z,7Z,10Z,13Z,16Z)/18:3(6Z,9Z,12Z)/20:5(5Z,8Z,11Z,14Z,17Z)); TG(22:5(4Z,7Z,10Z,13Z,16Z)/18:3(6Z,9Z,12Z)/22:5(7Z,10Z,13Z,16Z,19Z)); TG(22:5(4Z,7Z,10Z,13Z,16Z)/18:3(6Z,9Z,12Z)/22:6(4Z,7Z,10Z,13Z,16Z,19Z)); TG(22:5(4Z,7Z,10Z,13Z,16Z)/18:3(6Z,9Z,12Z)/O-18:0); TG(22:5(4Z,7Z,10Z,13Z,16Z)/20:2n6/22:5(4Z,7Z,10Z,13Z,16Z)); TG(22:5(4Z,7Z,10Z,13Z,16Z)/20:2n6/18:3(9Z,12Z,15Z)); TG(22:5(4Z,7Z,10Z,13Z,16Z)/20:2n6/18:4(6Z,9Z,12Z,15Z)); TG(22:5(4Z,7Z,10Z,13Z,16Z)/20:2n6/20:4(8Z,11Z,14Z,17Z)); TG(22:5(4Z,7Z,10Z,13Z,16Z)/20:2n6/20:5(5Z,8Z,11Z,14Z,17Z)); TG(22:5(4Z,7Z,10Z,13Z,16Z)/20:2n6/22:5(7Z,10Z,13Z,16Z,19Z)); TG(22:5(4Z,7Z,10Z,13Z,16Z)/20:2n6/22:6(4Z,7Z,10Z,13Z,16Z,19Z)); TG(22:5(4Z,7Z,10Z,13Z,16Z)/20:2n6/O-18:0); TG(22:5(4Z,7Z,10Z,13Z,16Z)/20:3n6/22:5(4Z,7Z,10Z,13Z,16Z)); TG(22:5(4Z,7Z,10Z,13Z,16Z)/20:3n6/18:3(9Z,12Z,15Z)); TG(22:5(4Z,7Z,10Z,13Z,16Z)/20:3n6/18:4(6Z,9Z,12Z,15Z)); TG(22:5(4Z,7Z,10Z,13Z,16Z)/20:3n6/20:4(8Z,11Z,14Z,17Z)); TG(22:5(4Z,7Z,10Z,13Z,16Z)/20:3n6/20:5(5Z,8Z,11Z,14Z,17Z)); TG(22:5(4Z,7Z,10Z,13Z,16Z)/20:3n6/22:5(7Z,10Z,13Z,16Z,19Z)); TG(22:5(4Z,7Z,10Z,13Z,16Z)/20:3n6/22:6(4Z,7Z,10Z,13Z,16Z,19Z)); TG(22:5(4Z,7Z,10Z,13Z,16Z)/20:3n6/O-18:0); TG(22:5(4Z,7Z,10Z,13Z,16Z)/20:4(5Z,8Z,11Z,14Z)/22:5(4Z,7Z,10Z,13Z,16Z)); TG(22:5(4Z,7Z,10Z,13Z,16Z)/20:4(5Z,8Z,11Z,14Z)/18:3(9Z,12Z,15Z)); TG(22:5(4Z,7Z,10Z,13Z,16Z)/20:4(5Z,8Z,11Z,14Z)/18:4(6Z,9Z,12Z,15Z)); TG(22:5(4Z,7Z,10Z,13Z,16Z)/20:4(5Z,8Z,11Z,14Z)/20:4(8Z,11Z,14Z,17Z)); TG(22:5(4Z,7Z,10Z,13Z,16Z)/20:4(5Z,8Z,11Z,14Z)/20:5(5Z,8Z,11Z,14Z,17Z)); TG(22:5(4Z,7Z,10Z,13Z,16Z)/20:4(5Z,8Z,11Z,14Z)/22:5(7Z,10Z,13Z,16Z,19Z)); TG(22:5(4Z,7Z,10Z,13Z,16Z)/20:4(5Z,8Z,11Z,14Z)/22:6(4Z,7Z,10Z,13Z,16Z,19Z)); TG(22:5(4Z,7Z,10Z,13Z,16Z)/20:4(5Z,8Z,11Z,14Z)/O-18:0); TG(22:5(4Z,7Z,10Z,13Z,16Z)/22:2(13Z,16Z)/22:5(4Z,7Z,10Z,13Z,16Z)); TG(22:5(4Z,7Z,10Z,13Z,16Z)/22:2(13Z,16Z)/18:3(9Z,12Z,15Z)); TG(22:5(4Z,7Z,10Z,13Z,16Z)/22:2(13Z,16Z)/18:4(6Z,9Z,12Z,15Z)); TG(22:5(4Z,7Z,10Z,13Z,16Z)/22:2(13Z,16Z)/20:4(8Z,11Z,14Z,17Z)); TG(22:5(4Z,7Z,10Z,13Z,16Z)/22:2(13Z,16Z)/20:5(5Z,8Z,11Z,14Z,17Z)); TG(22:5(4Z,7Z,10Z,13Z,16Z)/22:2(13Z,16Z)/22:5(7Z,10Z,13Z,16Z,19Z)); TG(22:5(4Z,7Z,10Z,13Z,16Z)/22:2(13Z,16Z)/22:6(4Z,7Z,10Z,13Z,16Z,19Z)); TG(22:5(4Z,7Z,10Z,13Z,16Z)/22:2(13Z,16Z)/O-18:0); TG(22:5(4Z,7Z,10Z,13Z,16Z)/22:4(7Z,10Z,13Z,16Z)/22:5(4Z,7Z,10Z,13Z,16Z)); TG(22:5(4Z,7Z,10Z,13Z,16Z)/22:4(7Z,10Z,13Z,16Z)/18:3(9Z,12Z,15Z)); TG(22:5(4Z,7Z,10Z,13Z,16Z)/22:4(7Z,10Z,13Z,16Z)/18:4(6Z,9Z,12Z,15Z)); TG(22:5(4Z,7Z,10Z,13Z,16Z)/22:4(7Z,10Z,13Z,16Z)/20:4(8Z,11Z,14Z,17Z)); TG(22:5(4Z,7Z,10Z,13Z,16Z)/22:4(7Z,10Z,13Z,16Z)/20:5(5Z,8Z,11Z,14Z,17Z)); TG(22:5(4Z,7Z,10Z,13Z,16Z)/22:4(7Z,10Z,13Z,16Z)/22:5(7Z,10Z,13Z,16Z,19Z)); TG(22:5(4Z,7Z,10Z,13Z,16Z)/22:4(7Z,10Z,13Z,16Z)/22:6(4Z,7Z,10Z,13Z,16Z,19Z)); TG(22:5(4Z,7Z,10Z,13Z,16Z)/22:4(7Z,10Z,13Z,16Z)/O-18:0); TG(22:5(4Z,7Z,10Z,13Z,16Z)/22:5(4Z,7Z,10Z,13Z,16Z)/22:5(4Z,7Z,10Z,13Z,16Z)); TG(22:5(4Z,7Z,10Z,13Z,16Z)/22:5(4Z,7Z,10Z,13Z,16Z)/18:3(9Z,12Z,15Z)); TG(22:5(4Z,7Z,10Z,13Z,16Z)/22:5(4Z,7Z,10Z,13Z,16Z)/18:4(6Z,9Z,12Z,15Z)); TG(22:5(4Z,7Z,10Z,13Z,16Z)/22:5(4Z,7Z,10Z,13Z,16Z)/20:4(8Z,11Z,14Z,17Z)); TG(22:5(4Z,7Z,10Z,13Z,16Z)/22:5(4Z,7Z,10Z,13Z,16Z)/20:5(5Z,8Z,11Z,14Z,17Z)); TG(22:5(4Z,7Z,10Z,13Z,16Z)/22:5(4Z,7Z,10Z,13Z,16Z)/22:5(7Z,10Z,13Z,16Z,19Z)); TG(22:5(4Z,7Z,10Z,13Z,16Z)/22:5(4Z,7Z,10Z,13Z,16Z)/22:6(4Z,7Z,10Z,13Z,16Z,19Z)); TG(22:5(4Z,7Z,10Z,13Z,16Z)/22:5(4Z,7Z,10Z,13Z,16Z)/O-18:0); TG(22:5(4Z,7Z,10Z,13Z,16Z)/18:3(9Z,12Z,15Z)/22:5(4Z,7Z,10Z,13Z,16Z)); TG(22:5(4Z,7Z,10Z,13Z,16Z)/18:3(9Z,12Z,15Z)/18:3(9Z,12Z,15Z)); TG(22:5(4Z,7Z,10Z,13Z,16Z)/18:3(9Z,12Z,15Z)/18:4(6Z,9Z,12Z,15Z)); TG(22:5(4Z,7Z,10Z,13Z,16Z)/18:3(9Z,12Z,15Z)/20:4(8Z,11Z,14Z,17Z)); TG(22:5(4Z,7Z,10Z,13Z,16Z)/18:3(9Z,12Z,15Z)/20:5(5Z,8Z,11Z,14Z,17Z)); TG(22:5(4Z,7Z,10Z,13Z,16Z)/18:3(9Z,12Z,15Z)/22:5(7Z,10Z,13Z,16Z,19Z)); TG(22:5(4Z,7Z,10Z,13Z,16Z)/18:3(9Z,12Z,15Z)/22:6(4Z,7Z,10Z,13Z,16Z,19Z)); TG(22:5(4Z,7Z,10Z,13Z,16Z)/18:3(9Z,12Z,15Z)/O-18:0); TG(22:5(4Z,7Z,10Z,13Z,16Z)/18:4(6Z,9Z,12Z,15Z)/22:5(4Z,7Z,10Z,13Z,16Z)); TG(22:5(4Z,7Z,10Z,13Z,16Z)/18:4(6Z,9Z,12Z,15Z)/18:3(9Z,12Z,15Z)); TG(22:5(4Z,7Z,10Z,13Z,16Z)/18:4(6Z,9Z,12Z,15Z)/18:4(6Z,9Z,12Z,15Z)); TG(22:5(4Z,7Z,10Z,13Z,16Z)/18:4(6Z,9Z,12Z,15Z)/20:4(8Z,11Z,14Z,17Z)); TG(22:5(4Z,7Z,10Z,13Z,16Z)/18:4(6Z,9Z,12Z,15Z)/20:5(5Z,8Z,11Z,14Z,17Z)); TG(22:5(4Z,7Z,10Z,13Z,16Z)/18:4(6Z,9Z,12Z,15Z)/22:5(7Z,10Z,13Z,16Z,19Z)); TG(22:5(4Z,7Z,10Z,13Z,16Z)/18:4(6Z,9Z,12Z,15Z)/22:6(4Z,7Z,10Z,13Z,16Z,19Z)); TG(22:5(4Z,7Z,10Z,13Z,16Z)/18:4(6Z,9Z,12Z,15Z)/O-18:0); TG(22:5(4Z,7Z,10Z,13Z,16Z)/20:4(8Z,11Z,14Z,17Z)/22:5(4Z,7Z,10Z,13Z,16Z)); TG(22:5(4Z,7Z,10Z,13Z,16Z)/20:4(8Z,11Z,14Z,17Z)/18:3(9Z,12Z,15Z)); TG(22:5(4Z,7Z,10Z,13Z,16Z)/20:4(8Z,11Z,14Z,17Z)/18:4(6Z,9Z,12Z,15Z)); TG(22:5(4Z,7Z,10Z,13Z,16Z)/20:4(8Z,11Z,14Z,17Z)/20:4(8Z,11Z,14Z,17Z)); TG(22:5(4Z,7Z,10Z,13Z,16Z)/20:4(8Z,11Z,14Z,17Z)/20:5(5Z,8Z,11Z,14Z,17Z)); TG(22:5(4Z,7Z,10Z,13Z,16Z)/20:4(8Z,11Z,14Z,17Z)/22:5(7Z,10Z,13Z,16Z,19Z)); TG(22:5(4Z,7Z,10Z,13Z,16Z)/20:4(8Z,11Z,14Z,17Z)/22:6(4Z,7Z,10Z,13Z,16Z,19Z)); TG(22:5(4Z,7Z,10Z,13Z,16Z)/20:4(8Z,11Z,14Z,17Z)/O-18:0); TG(22:5(4Z,7Z,10Z,13Z,16Z)/20:5(5Z,8Z,11Z,14Z,17Z)/22:5(4Z,7Z,10Z,13Z,16Z)); TG(22:5(4Z,7Z,10Z,13Z,16Z)/20:5(5Z,8Z,11Z,14Z,17Z)/18:3(9Z,12Z,15Z)); TG(22:5(4Z,7Z,10Z,13Z,16Z)/20:5(5Z,8Z,11Z,14Z,17Z)/18:4(6Z,9Z,12Z,15Z)); TG(22:5(4Z,7Z,10Z,13Z,16Z)/20:5(5Z,8Z,11Z,14Z,17Z)/20:4(8Z,11Z,14Z,17Z)); TG(22:5(4Z,7Z,10Z,13Z,16Z)/20:5(5Z,8Z,11Z,14Z,17Z)/20:5(5Z,8Z,11Z,14Z,17Z)); TG(22:5(4Z,7Z,10Z,13Z,16Z)/20:5(5Z,8Z,11Z,14Z,17Z)/22:5(7Z,10Z,13Z,16Z,19Z)); TG(22:5(4Z,7Z,10Z,13Z,16Z)/20:5(5Z,8Z,11Z,14Z,17Z)/22:6(4Z,7Z,10Z,13Z,16Z,19Z)); TG(22:5(4Z,7Z,10Z,13Z,16Z)/20:5(5Z,8Z,11Z,14Z,17Z)/O-18:0); TG(22:5(4Z,7Z,10Z,13Z,16Z)/22:5(7Z,10Z,13Z,16Z,19Z)/22:5(4Z,7Z,10Z,13Z,16Z)); TG(22:5(4Z,7Z,10Z,13Z,16Z)/22:5(7Z,10Z,13Z,16Z,19Z)/18:3(9Z,12Z,15Z)); TG(22:5(4Z,7Z,10Z,13Z,16Z)/22:5(7Z,10Z,13Z,16Z,19Z)/18:4(6Z,9Z,12Z,15Z)); TG(22:5(4Z,7Z,10Z,13Z,16Z)/22:5(7Z,10Z,13Z,16Z,19Z)/20:4(8Z,11Z,14Z,17Z)); TG(22:5(4Z,7Z,10Z,13Z,16Z)/22:5(7Z,10Z,13Z,16Z,19Z)/20:5(5Z,8Z,11Z,14Z,17Z)); TG(22:5(4Z,7Z,10Z,13Z,16Z)/22:5(7Z,10Z,13Z,16Z,19Z)/22:5(7Z,10Z,13Z,16Z,19Z)); TG(22:5(4Z,7Z,10Z,13Z,16Z)/22:5(7Z,10Z,13Z,16Z,19Z)/22:6(4Z,7Z,10Z,13Z,16Z,19Z)); TG(22:5(4Z,7Z,10Z,13Z,16Z)/22:5(7Z,10Z,13Z,16Z,19Z)/O-18:0); TG(22:5(4Z,7Z,10Z,13Z,16Z)/22:6(4Z,7Z,10Z,13Z,16Z,19Z)/22:5(4Z,7Z,10Z,13Z,16Z)); TG(22:5(4Z,7Z,10Z,13Z,16Z)/22:6(4Z,7Z,10Z,13Z,16Z,19Z)/18:3(9Z,12Z,15Z)); TG(22:5(4Z,7Z,10Z,13Z,16Z)/22:6(4Z,7Z,10Z,13Z,16Z,19Z)/18:4(6Z,9Z,12Z,15Z)); TG(22:5(4Z,7Z,10Z,13Z,16Z)/22:6(4Z,7Z,10Z,13Z,16Z,19Z)/20:4(8Z,11Z,14Z,17Z)); TG(22:5(4Z,7Z,10Z,13Z,16Z)/22:6(4Z,7Z,10Z,13Z,16Z,19Z)/20:5(5Z,8Z,11Z,14Z,17Z)); TG(22:5(4Z,7Z,10Z,13Z,16Z)/22:6(4Z,7Z,10Z,13Z,16Z,19Z)/22:5(7Z,10Z,13Z,16Z,19Z)); TG(22:5(4Z,7Z,10Z,13Z,16Z)/22:6(4Z,7Z,10Z,13Z,16Z,19Z)/22:6(4Z,7Z,10Z,13Z,16Z,19Z)); TG(22:5(4Z,7Z,10Z,13Z,16Z)/22:6(4Z,7Z,10Z,13Z,16Z,19Z)/O-18:0); TG(22:5(4Z,7Z,10Z,13Z,16Z)/O-18:0/22:5(4Z,7Z,10Z,13Z,16Z)); TG(22:5(4Z,7Z,10Z,13Z,16Z)/O-18:0/18:3(9Z,12Z,15Z)); TG(22:5(4Z,7Z,10Z,13Z,16Z)/O-18:0/18:4(6Z,9Z,12Z,15Z)); TG(22:5(4Z,7Z,10Z,13Z,16Z)/O-18:0/20:4(8Z,11Z,14Z,17Z)); TG(22:5(4Z,7Z,10Z,13Z,16Z)/O-18:0/20:5(5Z,8Z,11Z,14Z,17Z)); TG(22:5(4Z,7Z,10Z,13Z,16Z)/O-18:0/22:5(7Z,10Z,13Z,16Z,19Z)); TG(22:5(4Z,7Z,10Z,13Z,16Z)/O-18:0/22:6(4Z,7Z,10Z,13Z,16Z,19Z)); TG(18:3(9Z,12Z,15Z)/14:0/18:4(6Z,9Z,12Z,15Z)); TG(18:3(9Z,12Z,15Z)/14:0/20:4(8Z,11Z,14Z,17Z)); TG(18:3(9Z,12Z,15Z)/14:0/20:5(5Z,8Z,11Z,14Z,17Z)); TG(18:3(9Z,12Z,15Z)/14:0/22:5(7Z,10Z,13Z,16Z,19Z)); TG(18:3(9Z,12Z,15Z)/14:0/O-18:0); TG(18:3(9Z,12Z,15Z)/15:0/18:3(9Z,12Z,15Z)); TG(18:3(9Z,12Z,15Z)/15:0/18:4(6Z,9Z,12Z,15Z)); TG(18:3(9Z,12Z,15Z)/15:0/20:4(8Z,11Z,14Z,17Z)); TG(18:3(9Z,12Z,15Z)/15:0/20:5(5Z,8Z,11Z,14Z,17Z)); TG(18:3(9Z,12Z,15Z)/15:0/22:5(7Z,10Z,13Z,16Z,19Z)); TG(18:3(9Z,12Z,15Z)/15:0/22:6(4Z,7Z,10Z,13Z,16Z,19Z)); TG(18:3(9Z,12Z,15Z)/15:0/O-18:0); TG(18:3(9Z,12Z,15Z)/16:0/18:4(6Z,9Z,12Z,15Z)); TG(18:3(9Z,12Z,15Z)/16:0/20:4(8Z,11Z,14Z,17Z)); TG(18:3(9Z,12Z,15Z)/16:0/20:5(5Z,8Z,11Z,14Z,17Z)); TG(18:3(9Z,12Z,15Z)/16:0/22:5(7Z,10Z,13Z,16Z,19Z)); TG(18:3(9Z,12Z,15Z)/16:0/O-18:0); TG(18:3(9Z,12Z,15Z)/18:0/18:4(6Z,9Z,12Z,15Z)); TG(18:3(9Z,12Z,15Z)/18:0/20:4(8Z,11Z,14Z,17Z)); TG(18:3(9Z,12Z,15Z)/18:0/20:5(5Z,8Z,11Z,14Z,17Z)); TG(18:3(9Z,12Z,15Z)/18:0/22:5(7Z,10Z,13Z,16Z,19Z)); TG(18:3(9Z,12Z,15Z)/18:0/22:6(4Z,7Z,10Z,13Z,16Z,19Z)); TG(18:3(9Z,12Z,15Z)/18:0/O-18:0); TG(18:3(9Z,12Z,15Z)/20:0/18:3(9Z,12Z,15Z)); TG(18:3(9Z,12Z,15Z)/20:0/18:4(6Z,9Z,12Z,15Z)); TG(18:3(9Z,12Z,15Z)/20:0/20:4(8Z,11Z,14Z,17Z)); TG(18:3(9Z,12Z,15Z)/20:0/20:5(5Z,8Z,11Z,14Z,17Z)); TG(18:3(9Z,12Z,15Z)/20:0/22:5(7Z,10Z,13Z,16Z,19Z)); TG(18:3(9Z,12Z,15Z)/20:0/22:6(4Z,7Z,10Z,13Z,16Z,19Z)); TG(18:3(9Z,12Z,15Z)/20:0/O-18:0); TG(18:3(9Z,12Z,15Z)/22:0/18:3(9Z,12Z,15Z)); TG(18:3(9Z,12Z,15Z)/22:0/18:4(6Z,9Z,12Z,15Z)); TG(18:3(9Z,12Z,15Z)/22:0/20:4(8Z,11Z,14Z,17Z)); TG(18:3(9Z,12Z,15Z)/22:0/20:5(5Z,8Z,11Z,14Z,17Z)); TG(18:3(9Z,12Z,15Z)/22:0/22:5(7Z,10Z,13Z,16Z,19Z)); TG(18:3(9Z,12Z,15Z)/22:0/22:6(4Z,7Z,10Z,13Z,16Z,19Z)); TG(18:3(9Z,12Z,15Z)/22:0/O-18:0); TG(18:3(9Z,12Z,15Z)/24:0/18:3(9Z,12Z,15Z)); TG(18:3(9Z,12Z,15Z)/24:0/18:4(6Z,9Z,12Z,15Z)); TG(18:3(9Z,12Z,15Z)/24:0/20:4(8Z,11Z,14Z,17Z)); TG(18:3(9Z,12Z,15Z)/24:0/20:5(5Z,8Z,11Z,14Z,17Z)); TG(18:3(9Z,12Z,15Z)/24:0/22:5(7Z,10Z,13Z,16Z,19Z)); TG(18:3(9Z,12Z,15Z)/24:0/22:6(4Z,7Z,10Z,13Z,16Z,19Z)); TG(18:3(9Z,12Z,15Z)/24:0/O-18:0); TG(18:3(9Z,12Z,15Z)/14:1(9Z)/18:3(9Z,12Z,15Z)); TG(18:3(9Z,12Z,15Z)/14:1(9Z)/18:4(6Z,9Z,12Z,15Z)); TG(18:3(9Z,12Z,15Z)/14:1(9Z)/20:4(8Z,11Z,14Z,17Z)); TG(18:3(9Z,12Z,15Z)/14:1(9Z)/20:5(5Z,8Z,11Z,14Z,17Z)); TG(18:3(9Z,12Z,15Z)/14:1(9Z)/22:5(7Z,10Z,13Z,16Z,19Z)); TG(18:3(9Z,12Z,15Z)/14:1(9Z)/22:6(4Z,7Z,10Z,13Z,16Z,19Z)); TG(18:3(9Z,12Z,15Z)/14:1(9Z)/O-18:0); TG(18:3(9Z,12Z,15Z)/16:1(9Z)/18:3(9Z,12Z,15Z)); TG(18:3(9Z,12Z,15Z)/16:1(9Z)/18:4(6Z,9Z,12Z,15Z)); TG(18:3(9Z,12Z,15Z)/16:1(9Z)/20:4(8Z,11Z,14Z,17Z)); TG(18:3(9Z,12Z,15Z)/16:1(9Z)/20:5(5Z,8Z,11Z,14Z,17Z)); TG(18:3(9Z,12Z,15Z)/16:1(9Z)/22:5(7Z,10Z,13Z,16Z,19Z)); TG(18:3(9Z,12Z,15Z)/16:1(9Z)/22:6(4Z,7Z,10Z,13Z,16Z,19Z)); TG(18:3(9Z,12Z,15Z)/16:1(9Z)/O-18:0); TG(18:3(9Z,12Z,15Z)/18:1(11Z)/18:4(6Z,9Z,12Z,15Z)); TG(18:3(9Z,12Z,15Z)/18:1(11Z)/20:4(8Z,11Z,14Z,17Z)); TG(18:3(9Z,12Z,15Z)/18:1(11Z)/20:5(5Z,8Z,11Z,14Z,17Z)); TG(18:3(9Z,12Z,15Z)/18:1(11Z)/22:5(7Z,10Z,13Z,16Z,19Z)); TG(18:3(9Z,12Z,15Z)/18:1(11Z)/22:6(4Z,7Z,10Z,13Z,16Z,19Z)); TG(18:3(9Z,12Z,15Z)/18:1(11Z)/O-18:0); TG(18:3(9Z,12Z,15Z)/18:1(9Z)/18:4(6Z,9Z,12Z,15Z)); TG(18:3(9Z,12Z,15Z)/18:1(9Z)/20:4(8Z,11Z,14Z,17Z)); TG(18:3(9Z,12Z,15Z)/18:1(9Z)/O-18:0); TG(18:3(9Z,12Z,15Z)/20:1(11Z)/18:3(9Z,12Z,15Z)); TG(18:3(9Z,12Z,15Z)/20:1(11Z)/18:4(6Z,9Z,12Z,15Z)); TG(18:3(9Z,12Z,15Z)/20:1(11Z)/20:4(8Z,11Z,14Z,17Z)); TG(18:3(9Z,12Z,15Z)/20:1(11Z)/20:5(5Z,8Z,11Z,14Z,17Z)); TG(18:3(9Z,12Z,15Z)/20:1(11Z)/22:5(7Z,10Z,13Z,16Z,19Z)); TG(18:3(9Z,12Z,15Z)/20:1(11Z)/22:6(4Z,7Z,10Z,13Z,16Z,19Z)); TG(18:3(9Z,12Z,15Z)/20:1(11Z)/O-18:0); TG(18:3(9Z,12Z,15Z)/20:3(5Z,8Z,11Z)/18:3(9Z,12Z,15Z)); TG(18:3(9Z,12Z,15Z)/20:3(5Z,8Z,11Z)/18:4(6Z,9Z,12Z,15Z)); TG(18:3(9Z,12Z,15Z)/20:3(5Z,8Z,11Z)/20:4(8Z,11Z,14Z,17Z)); TG(18:3(9Z,12Z,15Z)/20:3(5Z,8Z,11Z)/20:5(5Z,8Z,11Z,14Z,17Z)); TG(18:3(9Z,12Z,15Z)/20:3(5Z,8Z,11Z)/22:5(7Z,10Z,13Z,16Z,19Z)); TG(18:3(9Z,12Z,15Z)/20:3(5Z,8Z,11Z)/22:6(4Z,7Z,10Z,13Z,16Z,19Z)); TG(18:3(9Z,12Z,15Z)/20:3(5Z,8Z,11Z)/O-18:0); TG(18:3(9Z,12Z,15Z)/22:1(13Z)/18:3(9Z,12Z,15Z)); TG(18:3(9Z,12Z,15Z)/22:1(13Z)/18:4(6Z,9Z,12Z,15Z)); TG(18:3(9Z,12Z,15Z)/22:1(13Z)/20:4(8Z,11Z,14Z,17Z)); TG(18:3(9Z,12Z,15Z)/22:1(13Z)/20:5(5Z,8Z,11Z,14Z,17Z)); TG(18:3(9Z,12Z,15Z)/22:1(13Z)/22:5(7Z,10Z,13Z,16Z,19Z)); TG(18:3(9Z,12Z,15Z)/22:1(13Z)/22:6(4Z,7Z,10Z,13Z,16Z,19Z)); TG(18:3(9Z,12Z,15Z)/22:1(13Z)/O-18:0); TG(18:3(9Z,12Z,15Z)/24:1(15Z)/18:3(9Z,12Z,15Z)); TG(18:3(9Z,12Z,15Z)/24:1(15Z)/18:4(6Z,9Z,12Z,15Z)); TG(18:3(9Z,12Z,15Z)/24:1(15Z)/20:4(8Z,11Z,14Z,17Z)); TG(18:3(9Z,12Z,15Z)/24:1(15Z)/20:5(5Z,8Z,11Z,14Z,17Z)); TG(18:3(9Z,12Z,15Z)/24:1(15Z)/22:5(7Z,10Z,13Z,16Z,19Z)); TG(18:3(9Z,12Z,15Z)/24:1(15Z)/22:6(4Z,7Z,10Z,13Z,16Z,19Z)); TG(18:3(9Z,12Z,15Z)/24:1(15Z)/O-18:0); TG(18:3(9Z,12Z,15Z)/18:2(9Z,12Z)/18:4(6Z,9Z,12Z,15Z)); TG(18:3(9Z,12Z,15Z)/18:2(9Z,12Z)/20:4(8Z,11Z,14Z,17Z)); TG(18:3(9Z,12Z,15Z)/18:2(9Z,12Z)/O-18:0); TG(18:3(9Z,12Z,15Z)/18:3(6Z,9Z,12Z)/18:3(9Z,12Z,15Z)); TG(18:3(9Z,12Z,15Z)/18:3(6Z,9Z,12Z)/18:4(6Z,9Z,12Z,15Z)); TG(18:3(9Z,12Z,15Z)/18:3(6Z,9Z,12Z)/20:4(8Z,11Z,14Z,17Z)); TG(18:3(9Z,12Z,15Z)/18:3(6Z,9Z,12Z)/20:5(5Z,8Z,11Z,14Z,17Z)); TG(18:3(9Z,12Z,15Z)/18:3(6Z,9Z,12Z)/22:5(7Z,10Z,13Z,16Z,19Z)); TG(18:3(9Z,12Z,15Z)/18:3(6Z,9Z,12Z)/22:6(4Z,7Z,10Z,13Z,16Z,19Z)); TG(18:3(9Z,12Z,15Z)/18:3(6Z,9Z,12Z)/O-18:0); TG(18:3(9Z,12Z,15Z)/20:2n6/18:3(9Z,12Z,15Z)); TG(18:3(9Z,12Z,15Z)/20:2n6/18:4(6Z,9Z,12Z,15Z)); TG(18:3(9Z,12Z,15Z)/20:2n6/20:4(8Z,11Z,14Z,17Z)); TG(18:3(9Z,12Z,15Z)/20:2n6/20:5(5Z,8Z,11Z,14Z,17Z)); TG(18:3(9Z,12Z,15Z)/20:2n6/22:5(7Z,10Z,13Z,16Z,19Z)); TG(18:3(9Z,12Z,15Z)/20:2n6/22:6(4Z,7Z,10Z,13Z,16Z,19Z)); TG(18:3(9Z,12Z,15Z)/20:2n6/O-18:0); TG(18:3(9Z,12Z,15Z)/20:3n6/18:3(9Z,12Z,15Z)); TG(18:3(9Z,12Z,15Z)/20:3n6/18:4(6Z,9Z,12Z,15Z)); TG(18:3(9Z,12Z,15Z)/20:3n6/20:4(8Z,11Z,14Z,17Z)); TG(18:3(9Z,12Z,15Z)/20:3n6/20:5(5Z,8Z,11Z,14Z,17Z)); TG(18:3(9Z,12Z,15Z)/20:3n6/22:5(7Z,10Z,13Z,16Z,19Z)); TG(18:3(9Z,12Z,15Z)/20:3n6/22:6(4Z,7Z,10Z,13Z,16Z,19Z)); TG(18:3(9Z,12Z,15Z)/20:3n6/O-18:0); TG(18:3(9Z,12Z,15Z)/20:4(5Z,8Z,11Z,14Z)/18:4(6Z,9Z,12Z,15Z)); TG(18:3(9Z,12Z,15Z)/20:4(5Z,8Z,11Z,14Z)/20:4(8Z,11Z,14Z,17Z)); TG(18:3(9Z,12Z,15Z)/20:4(5Z,8Z,11Z,14Z)/O-18:0); TG(18:3(9Z,12Z,15Z)/22:2(13Z,16Z)/18:3(9Z,12Z,15Z)); TG(18:3(9Z,12Z,15Z)/22:2(13Z,16Z)/18:4(6Z,9Z,12Z,15Z)); TG(18:3(9Z,12Z,15Z)/22:2(13Z,16Z)/20:4(8Z,11Z,14Z,17Z)); TG(18:3(9Z,12Z,15Z)/22:2(13Z,16Z)/20:5(5Z,8Z,11Z,14Z,17Z)); TG(18:3(9Z,12Z,15Z)/22:2(13Z,16Z)/22:5(7Z,10Z,13Z,16Z,19Z)); TG(18:3(9Z,12Z,15Z)/22:2(13Z,16Z)/22:6(4Z,7Z,10Z,13Z,16Z,19Z)); TG(18:3(9Z,12Z,15Z)/22:2(13Z,16Z)/O-18:0); TG(18:3(9Z,12Z,15Z)/22:4(7Z,10Z,13Z,16Z)/18:3(9Z,12Z,15Z)); TG(18:3(9Z,12Z,15Z)/22:4(7Z,10Z,13Z,16Z)/18:4(6Z,9Z,12Z,15Z)); TG(18:3(9Z,12Z,15Z)/22:4(7Z,10Z,13Z,16Z)/20:4(8Z,11Z,14Z,17Z)); TG(18:3(9Z,12Z,15Z)/22:4(7Z,10Z,13Z,16Z)/20:5(5Z,8Z,11Z,14Z,17Z)); TG(18:3(9Z,12Z,15Z)/22:4(7Z,10Z,13Z,16Z)/22:5(7Z,10Z,13Z,16Z,19Z)); TG(18:3(9Z,12Z,15Z)/22:4(7Z,10Z,13Z,16Z)/22:6(4Z,7Z,10Z,13Z,16Z,19Z)); TG(18:3(9Z,12Z,15Z)/22:4(7Z,10Z,13Z,16Z)/O-18:0); TG(18:3(9Z,12Z,15Z)/22:5(4Z,7Z,10Z,13Z,16Z)/18:3(9Z,12Z,15Z)); TG(18:3(9Z,12Z,15Z)/22:5(4Z,7Z,10Z,13Z,16Z)/18:4(6Z,9Z,12Z,15Z)); TG(18:3(9Z,12Z,15Z)/22:5(4Z,7Z,10Z,13Z,16Z)/20:4(8Z,11Z,14Z,17Z)); TG(18:3(9Z,12Z,15Z)/22:5(4Z,7Z,10Z,13Z,16Z)/20:5(5Z,8Z,11Z,14Z,17Z)); TG(18:3(9Z,12Z,15Z)/22:5(4Z,7Z,10Z,13Z,16Z)/22:5(7Z,10Z,13Z,16Z,19Z)); TG(18:3(9Z,12Z,15Z)/22:5(4Z,7Z,10Z,13Z,16Z)/22:6(4Z,7Z,10Z,13Z,16Z,19Z)); TG(18:3(9Z,12Z,15Z)/22:5(4Z,7Z,10Z,13Z,16Z)/O-18:0); TG(18:3(9Z,12Z,15Z)/18:3(9Z,12Z,15Z)/18:3(9Z,12Z,15Z)); TG(18:3(9Z,12Z,15Z)/18:3(9Z,12Z,15Z)/18:4(6Z,9Z,12Z,15Z)); TG(18:3(9Z,12Z,15Z)/18:3(9Z,12Z,15Z)/20:4(8Z,11Z,14Z,17Z)); TG(18:3(9Z,12Z,15Z)/18:3(9Z,12Z,15Z)/20:5(5Z,8Z,11Z,14Z,17Z)); TG(18:3(9Z,12Z,15Z)/18:3(9Z,12Z,15Z)/O-18:0); TG(18:3(9Z,12Z,15Z)/18:4(6Z,9Z,12Z,15Z)/18:3(9Z,12Z,15Z)); TG(18:3(9Z,12Z,15Z)/18:4(6Z,9Z,12Z,15Z)/18:4(6Z,9Z,12Z,15Z)); TG(18:3(9Z,12Z,15Z)/18:4(6Z,9Z,12Z,15Z)/20:4(8Z,11Z,14Z,17Z)); TG(18:3(9Z,12Z,15Z)/18:4(6Z,9Z,12Z,15Z)/20:5(5Z,8Z,11Z,14Z,17Z)); TG(18:3(9Z,12Z,15Z)/18:4(6Z,9Z,12Z,15Z)/22:5(7Z,10Z,13Z,16Z,19Z)); TG(18:3(9Z,12Z,15Z)/18:4(6Z,9Z,12Z,15Z)/22:6(4Z,7Z,10Z,13Z,16Z,19Z)); TG(18:3(9Z,12Z,15Z)/18:4(6Z,9Z,12Z,15Z)/O-18:0); TG(18:3(9Z,12Z,15Z)/20:4(8Z,11Z,14Z,17Z)/18:3(9Z,12Z,15Z)); TG(18:3(9Z,12Z,15Z)/20:4(8Z,11Z,14Z,17Z)/18:4(6Z,9Z,12Z,15Z)); TG(18:3(9Z,12Z,15Z)/20:4(8Z,11Z,14Z,17Z)/20:4(8Z,11Z,14Z,17Z)); TG(18:3(9Z,12Z,15Z)/20:4(8Z,11Z,14Z,17Z)/20:5(5Z,8Z,11Z,14Z,17Z)); TG(18:3(9Z,12Z,15Z)/20:4(8Z,11Z,14Z,17Z)/22:5(7Z,10Z,13Z,16Z,19Z)); TG(18:3(9Z,12Z,15Z)/20:4(8Z,11Z,14Z,17Z)/22:6(4Z,7Z,10Z,13Z,16Z,19Z)); TG(18:3(9Z,12Z,15Z)/20:4(8Z,11Z,14Z,17Z)/O-18:0); TG(18:3(9Z,12Z,15Z)/20:5(5Z,8Z,11Z,14Z,17Z)/18:3(9Z,12Z,15Z)); TG(18:3(9Z,12Z,15Z)/20:5(5Z,8Z,11Z,14Z,17Z)/18:4(6Z,9Z,12Z,15Z)); TG(18:3(9Z,12Z,15Z)/20:5(5Z,8Z,11Z,14Z,17Z)/20:4(8Z,11Z,14Z,17Z)); TG(18:3(9Z,12Z,15Z)/20:5(5Z,8Z,11Z,14Z,17Z)/20:5(5Z,8Z,11Z,14Z,17Z)); TG(18:3(9Z,12Z,15Z)/20:5(5Z,8Z,11Z,14Z,17Z)/22:5(7Z,10Z,13Z,16Z,19Z)); TG(18:3(9Z,12Z,15Z)/20:5(5Z,8Z,11Z,14Z,17Z)/22:6(4Z,7Z,10Z,13Z,16Z,19Z)); TG(18:3(9Z,12Z,15Z)/20:5(5Z,8Z,11Z,14Z,17Z)/O-18:0); TG(18:3(9Z,12Z,15Z)/22:5(7Z,10Z,13Z,16Z,19Z)/18:3(9Z,12Z,15Z)); TG(18:3(9Z,12Z,15Z)/22:5(7Z,10Z,13Z,16Z,19Z)/18:4(6Z,9Z,12Z,15Z)); TG(18:3(9Z,12Z,15Z)/22:5(7Z,10Z,13Z,16Z,19Z)/20:4(8Z,11Z,14Z,17Z)); TG(18:3(9Z,12Z,15Z)/22:5(7Z,10Z,13Z,16Z,19Z)/20:5(5Z,8Z,11Z,14Z,17Z)); TG(18:3(9Z,12Z,15Z)/22:5(7Z,10Z,13Z,16Z,19Z)/22:5(7Z,10Z,13Z,16Z,19Z)); TG(18:3(9Z,12Z,15Z)/22:5(7Z,10Z,13Z,16Z,19Z)/22:6(4Z,7Z,10Z,13Z,16Z,19Z)); TG(18:3(9Z,12Z,15Z)/22:5(7Z,10Z,13Z,16Z,19Z)/O-18:0); TG(18:3(9Z,12Z,15Z)/22:6(4Z,7Z,10Z,13Z,16Z,19Z)/18:3(9Z,12Z,15Z)); TG(18:3(9Z,12Z,15Z)/22:6(4Z,7Z,10Z,13Z,16Z,19Z)/18:4(6Z,9Z,12Z,15Z)); TG(18:3(9Z,12Z,15Z)/22:6(4Z,7Z,10Z,13Z,16Z,19Z)/20:4(8Z,11Z,14Z,17Z)); TG(18:3(9Z,12Z,15Z)/22:6(4Z,7Z,10Z,13Z,16Z,19Z)/20:5(5Z,8Z,11Z,14Z,17Z)); TG(18:3(9Z,12Z,15Z)/22:6(4Z,7Z,10Z,13Z,16Z,19Z)/22:5(7Z,10Z,13Z,16Z,19Z)); TG(18:3(9Z,12Z,15Z)/22:6(4Z,7Z,10Z,13Z,16Z,19Z)/22:6(4Z,7Z,10Z,13Z,16Z,19Z)); TG(18:3(9Z,12Z,15Z)/22:6(4Z,7Z,10Z,13Z,16Z,19Z)/O-18:0); TG(18:3(9Z,12Z,15Z)/O-18:0/18:3(9Z,12Z,15Z)); TG(18:3(9Z,12Z,15Z)/O-18:0/18:4(6Z,9Z,12Z,15Z)); TG(18:3(9Z,12Z,15Z)/O-18:0/20:4(8Z,11Z,14Z,17Z)); TG(18:3(9Z,12Z,15Z)/O-18:0/20:5(5Z,8Z,11Z,14Z,17Z)); TG(18:3(9Z,12Z,15Z)/O-18:0/22:5(7Z,10Z,13Z,16Z,19Z)); TG(18:3(9Z,12Z,15Z)/O-18:0/22:6(4Z,7Z,10Z,13Z,16Z,19Z)); TG(18:4(6Z,9Z,12Z,15Z)/14:0/18:4(6Z,9Z,12Z,15Z)); TG(18:4(6Z,9Z,12Z,15Z)/14:0/20:4(8Z,11Z,14Z,17Z)); TG(18:4(6Z,9Z,12Z,15Z)/14:0/20:5(5Z,8Z,11Z,14Z,17Z)); TG(18:4(6Z,9Z,12Z,15Z)/14:0/22:5(7Z,10Z,13Z,16Z,19Z)); TG(18:4(6Z,9Z,12Z,15Z)/14:0/22:6(4Z,7Z,10Z,13Z,16Z,19Z)); TG(18:4(6Z,9Z,12Z,15Z)/14:0/O-18:0); TG(18:4(6Z,9Z,12Z,15Z)/15:0/18:4(6Z,9Z,12Z,15Z)); TG(18:4(6Z,9Z,12Z,15Z)/15:0/20:4(8Z,11Z,14Z,17Z)); TG(18:4(6Z,9Z,12Z,15Z)/15:0/20:5(5Z,8Z,11Z,14Z,17Z)); TG(18:4(6Z,9Z,12Z,15Z)/15:0/22:5(7Z,10Z,13Z,16Z,19Z)); TG(18:4(6Z,9Z,12Z,15Z)/15:0/22:6(4Z,7Z,10Z,13Z,16Z,19Z)); TG(18:4(6Z,9Z,12Z,15Z)/15:0/O-18:0); TG(18:4(6Z,9Z,12Z,15Z)/16:0/18:4(6Z,9Z,12Z,15Z)); TG(18:4(6Z,9Z,12Z,15Z)/16:0/20:4(8Z,11Z,14Z,17Z)); TG(18:4(6Z,9Z,12Z,15Z)/16:0/20:5(5Z,8Z,11Z,14Z,17Z)); TG(18:4(6Z,9Z,12Z,15Z)/16:0/22:5(7Z,10Z,13Z,16Z,19Z)); TG(18:4(6Z,9Z,12Z,15Z)/16:0/22:6(4Z,7Z,10Z,13Z,16Z,19Z)); TG(18:4(6Z,9Z,12Z,15Z)/16:0/O-18:0); TG(18:4(6Z,9Z,12Z,15Z)/18:0/18:4(6Z,9Z,12Z,15Z)); TG(18:4(6Z,9Z,12Z,15Z)/18:0/20:4(8Z,11Z,14Z,17Z)); TG(18:4(6Z,9Z,12Z,15Z)/18:0/20:5(5Z,8Z,11Z,14Z,17Z)); TG(18:4(6Z,9Z,12Z,15Z)/18:0/22:5(7Z,10Z,13Z,16Z,19Z)); TG(18:4(6Z,9Z,12Z,15Z)/18:0/22:6(4Z,7Z,10Z,13Z,16Z,19Z)); TG(18:4(6Z,9Z,12Z,15Z)/18:0/O-18:0); TG(18:4(6Z,9Z,12Z,15Z)/20:0/18:4(6Z,9Z,12Z,15Z)); TG(18:4(6Z,9Z,12Z,15Z)/20:0/20:4(8Z,11Z,14Z,17Z)); TG(18:4(6Z,9Z,12Z,15Z)/20:0/20:5(5Z,8Z,11Z,14Z,17Z)); TG(18:4(6Z,9Z,12Z,15Z)/20:0/22:5(7Z,10Z,13Z,16Z,19Z)); TG(18:4(6Z,9Z,12Z,15Z)/20:0/22:6(4Z,7Z,10Z,13Z,16Z,19Z)); TG(18:4(6Z,9Z,12Z,15Z)/20:0/O-18:0); TG(18:4(6Z,9Z,12Z,15Z)/22:0/18:4(6Z,9Z,12Z,15Z)); TG(18:4(6Z,9Z,12Z,15Z)/22:0/20:4(8Z,11Z,14Z,17Z)); TG(18:4(6Z,9Z,12Z,15Z)/22:0/20:5(5Z,8Z,11Z,14Z,17Z)); TG(18:4(6Z,9Z,12Z,15Z)/22:0/22:5(7Z,10Z,13Z,16Z,19Z)); TG(18:4(6Z,9Z,12Z,15Z)/22:0/22:6(4Z,7Z,10Z,13Z,16Z,19Z)); TG(18:4(6Z,9Z,12Z,15Z)/22:0/O-18:0); TG(18:4(6Z,9Z,12Z,15Z)/24:0/18:4(6Z,9Z,12Z,15Z)); TG(18:4(6Z,9Z,12Z,15Z)/24:0/20:4(8Z,11Z,14Z,17Z)); TG(18:4(6Z,9Z,12Z,15Z)/24:0/20:5(5Z,8Z,11Z,14Z,17Z)); TG(18:4(6Z,9Z,12Z,15Z)/24:0/22:5(7Z,10Z,13Z,16Z,19Z)); TG(18:4(6Z,9Z,12Z,15Z)/24:0/22:6(4Z,7Z,10Z,13Z,16Z,19Z)); TG(18:4(6Z,9Z,12Z,15Z)/24:0/O-18:0); TG(18:4(6Z,9Z,12Z,15Z)/14:1(9Z)/18:4(6Z,9Z,12Z,15Z)); TG(18:4(6Z,9Z,12Z,15Z)/14:1(9Z)/20:4(8Z,11Z,14Z,17Z)); TG(18:4(6Z,9Z,12Z,15Z)/14:1(9Z)/20:5(5Z,8Z,11Z,14Z,17Z)); TG(18:4(6Z,9Z,12Z,15Z)/14:1(9Z)/22:5(7Z,10Z,13Z,16Z,19Z)); TG(18:4(6Z,9Z,12Z,15Z)/14:1(9Z)/22:6(4Z,7Z,10Z,13Z,16Z,19Z)); TG(18:4(6Z,9Z,12Z,15Z)/14:1(9Z)/O-18:0); TG(18:4(6Z,9Z,12Z,15Z)/16:1(9Z)/18:4(6Z,9Z,12Z,15Z)); TG(18:4(6Z,9Z,12Z,15Z)/16:1(9Z)/20:4(8Z,11Z,14Z,17Z)); TG(18:4(6Z,9Z,12Z,15Z)/16:1(9Z)/20:5(5Z,8Z,11Z,14Z,17Z)); TG(18:4(6Z,9Z,12Z,15Z)/16:1(9Z)/22:5(7Z,10Z,13Z,16Z,19Z)); TG(18:4(6Z,9Z,12Z,15Z)/16:1(9Z)/22:6(4Z,7Z,10Z,13Z,16Z,19Z)); TG(18:4(6Z,9Z,12Z,15Z)/16:1(9Z)/O-18:0); TG(18:4(6Z,9Z,12Z,15Z)/18:1(11Z)/18:4(6Z,9Z,12Z,15Z)); TG(18:4(6Z,9Z,12Z,15Z)/18:1(11Z)/20:4(8Z,11Z,14Z,17Z)); TG(18:4(6Z,9Z,12Z,15Z)/18:1(11Z)/20:5(5Z,8Z,11Z,14Z,17Z)); TG(18:4(6Z,9Z,12Z,15Z)/18:1(11Z)/22:5(7Z,10Z,13Z,16Z,19Z)); TG(18:4(6Z,9Z,12Z,15Z)/18:1(11Z)/22:6(4Z,7Z,10Z,13Z,16Z,19Z)); TG(18:4(6Z,9Z,12Z,15Z)/18:1(11Z)/O-18:0); TG(18:4(6Z,9Z,12Z,15Z)/18:1(9Z)/18:4(6Z,9Z,12Z,15Z)); TG(18:4(6Z,9Z,12Z,15Z)/18:1(9Z)/20:4(8Z,11Z,14Z,17Z)); TG(18:4(6Z,9Z,12Z,15Z)/18:1(9Z)/20:5(5Z,8Z,11Z,14Z,17Z)); TG(18:4(6Z,9Z,12Z,15Z)/18:1(9Z)/22:5(7Z,10Z,13Z,16Z,19Z)); TG(18:4(6Z,9Z,12Z,15Z)/18:1(9Z)/22:6(4Z,7Z,10Z,13Z,16Z,19Z)); TG(18:4(6Z,9Z,12Z,15Z)/18:1(9Z)/O-18:0); TG(18:4(6Z,9Z,12Z,15Z)/20:1(11Z)/18:4(6Z,9Z,12Z,15Z)); TG(18:4(6Z,9Z,12Z,15Z)/20:1(11Z)/20:4(8Z,11Z,14Z,17Z)); TG(18:4(6Z,9Z,12Z,15Z)/20:1(11Z)/20:5(5Z,8Z,11Z,14Z,17Z)); TG(18:4(6Z,9Z,12Z,15Z)/20:1(11Z)/22:5(7Z,10Z,13Z,16Z,19Z)); TG(18:4(6Z,9Z,12Z,15Z)/20:1(11Z)/22:6(4Z,7Z,10Z,13Z,16Z,19Z)); TG(18:4(6Z,9Z,12Z,15Z)/20:1(11Z)/O-18:0); TG(18:4(6Z,9Z,12Z,15Z)/20:3(5Z,8Z,11Z)/18:4(6Z,9Z,12Z,15Z)); TG(18:4(6Z,9Z,12Z,15Z)/20:3(5Z,8Z,11Z)/20:4(8Z,11Z,14Z,17Z)); TG(18:4(6Z,9Z,12Z,15Z)/20:3(5Z,8Z,11Z)/20:5(5Z,8Z,11Z,14Z,17Z)); TG(18:4(6Z,9Z,12Z,15Z)/20:3(5Z,8Z,11Z)/22:5(7Z,10Z,13Z,16Z,19Z)); TG(18:4(6Z,9Z,12Z,15Z)/20:3(5Z,8Z,11Z)/22:6(4Z,7Z,10Z,13Z,16Z,19Z)); TG(18:4(6Z,9Z,12Z,15Z)/20:3(5Z,8Z,11Z)/O-18:0); TG(18:4(6Z,9Z,12Z,15Z)/22:1(13Z)/18:4(6Z,9Z,12Z,15Z)); TG(18:4(6Z,9Z,12Z,15Z)/22:1(13Z)/20:4(8Z,11Z,14Z,17Z)); TG(18:4(6Z,9Z,12Z,15Z)/22:1(13Z)/20:5(5Z,8Z,11Z,14Z,17Z)); TG(18:4(6Z,9Z,12Z,15Z)/22:1(13Z)/22:5(7Z,10Z,13Z,16Z,19Z)); TG(18:4(6Z,9Z,12Z,15Z)/22:1(13Z)/22:6(4Z,7Z,10Z,13Z,16Z,19Z)); TG(18:4(6Z,9Z,12Z,15Z)/22:1(13Z)/O-18:0); TG(18:4(6Z,9Z,12Z,15Z)/24:1(15Z)/18:4(6Z,9Z,12Z,15Z)); TG(18:4(6Z,9Z,12Z,15Z)/24:1(15Z)/20:4(8Z,11Z,14Z,17Z)); TG(18:4(6Z,9Z,12Z,15Z)/24:1(15Z)/20:5(5Z,8Z,11Z,14Z,17Z)); TG(18:4(6Z,9Z,12Z,15Z)/24:1(15Z)/22:5(7Z,10Z,13Z,16Z,19Z)); TG(18:4(6Z,9Z,12Z,15Z)/24:1(15Z)/22:6(4Z,7Z,10Z,13Z,16Z,19Z)); TG(18:4(6Z,9Z,12Z,15Z)/24:1(15Z)/O-18:0); TG(18:4(6Z,9Z,12Z,15Z)/18:2(9Z,12Z)/18:4(6Z,9Z,12Z,15Z)); TG(18:4(6Z,9Z,12Z,15Z)/18:2(9Z,12Z)/20:4(8Z,11Z,14Z,17Z)); TG(18:4(6Z,9Z,12Z,15Z)/18:2(9Z,12Z)/20:5(5Z,8Z,11Z,14Z,17Z)); TG(18:4(6Z,9Z,12Z,15Z)/18:2(9Z,12Z)/22:5(7Z,10Z,13Z,16Z,19Z)); TG(18:4(6Z,9Z,12Z,15Z)/18:2(9Z,12Z)/22:6(4Z,7Z,10Z,13Z,16Z,19Z)); TG(18:4(6Z,9Z,12Z,15Z)/18:2(9Z,12Z)/O-18:0); TG(18:4(6Z,9Z,12Z,15Z)/18:3(6Z,9Z,12Z)/18:4(6Z,9Z,12Z,15Z)); TG(18:4(6Z,9Z,12Z,15Z)/18:3(6Z,9Z,12Z)/20:4(8Z,11Z,14Z,17Z)); TG(18:4(6Z,9Z,12Z,15Z)/18:3(6Z,9Z,12Z)/20:5(5Z,8Z,11Z,14Z,17Z))